bin_019 (David-Lee86/min-com-choc): L-idonate degradation
Organism: an organism or community that the file does not name
3 reactions and 5 genes.

1. ATP:D-Gluconate 6-phosphotransferase
   ATP + D-gluconate -> H+ + D-gluconate 6-phosphate + ADP  (cytosol)
   Genes: (bin_019_contig12_44272_44601_+) or (bin_019_contig12_44667_44801_+)

2. L-Idonate:NAD oxidoreductase
   L-idonate + NAD(P)+ <-> 5-dehydro-D-gluconate + NAD(P)H + H+  (cytosol)
   Genes: (bin_019_contig31_339572_340285_+) or (bin_019_contig31_339237_339698_+)

3. D-Gluconate:NAD+ 5-oxidoreductase
   D-gluconate + NAD(P)+ <-> 5-dehydro-D-gluconate + NAD(P)H + H+  (cytosol)
   Genes: bin_019_contig15_173231_173992_+